Glucocorticoid biosynthesis in Homo sapiens
Subsystem of blankName (saracardoso/Metabolic_Models), a genome-scale metabolic model of Homo sapiens. It holds 11 reactions and 8 genes.

reaction | equation | compartment | EC | gene rule | PMID
MAR01979 | NAD+ + pregnenolone → H+ + NADH + pregn-5-ene-3,20-dione | cytosol | 1.1.1.145 | HSD3B1 or HSD3B2 | 2243100, 2770297, 1944309, 12832414 Closed in the default model.
MAR01980 | pregn-5-ene-3,20-dione → progesterone | cytosol | 5.3.3.1 | HSD3B1 or HSD3B2 | 2243100, 2770297, 1944309, 12832414 Closed in the default model.
MAR01981 | H+ + NADPH + O2 + progesterone → 17alpha-hydroxyprogesterone + H2O + NADP+ | cytosol | 1.14.99.9 | CYP17A1 | 10406467
MAR01985 | 17alpha-hydroxyprogesterone + NADPH + O2 → 4-androstene-3,17-dione + acetate + H2O + NADP+ | cytosol | 1.14.99.- | CYP17A1 or BCO2 | 7578007, 10049998, 10049998, 7578007
MAR01988 | 17alpha-hydroxyprogesterone + H+ + NADPH + O2 → 11-deoxycortisol + H2O + NADP+ | cytosol | 1.14.99.10 | CYP21A2 | 3487786, 3038528 Closed in the default model.
MAR01987 | 17alpha-hydroxyprogesterone + NADPH + O2 ⇌ 4-androstene-3,17-dione + acetate + H2O + NADP+ | endoplasmic reticulum | 1.14.99.- | CYP17A1 or BCO2 | 7578007, 10049998, 10049998, 7578007
MAR01995 | 11-deoxycortisol + H+ + NADPH + O2 → cortisol + H2O + NADP+ | mitochondria | 1.14.15.4 | CYP11B1 or CYP11B2 | 2592361, 1741400, 9536209
MAR02000 | cortisol + H+ + 2 NADPH + O2 → 11beta-hydroxyandrost-4-ene-3,17-dione + acetate + 2 H2O + 2 NADP+ | mitochondria | 1.14.15.4, 1.14.99.- | CYP17A1 or CYP11B1 or CYP11B2 or BCO2 | 10049998
MAR01996 | cortisol + NADP+ → cortisone + H+ + NADPH | cytosol | 1.1.1.146 | HSD11B1 | 1885595
MAR01999 | cortisol + H+ + 2 NADPH + O2 → 11beta-hydroxyandrost-4-ene-3,17-dione + acetate + 2 H2O + 2 NADP+ | cytosol | 1.14.15.4, 1.14.99.9 | CYP17A1 or CYP11B1 or CYP11B2 or BCO2 | 10049998
MAR02001 | cortisol + H+ + 2 NADPH + O2 → 11beta-hydroxyandrost-4-ene-3,17-dione + acetate + 2 H2O + 2 NADP+ | endoplasmic reticulum | 1.14.15.4, 1.14.99.- | CYP17A1 or CYP11B1 or CYP11B2 or BCO2 | 10049998 Closed in the default model.